L-isoleucine biosynthesis IV in an organism or community that the file does not name
Subsystem of filtered-Reactions.tbl (DriesClose/Validation-PaRMMoSaHN), a genome-scale metabolic model of an organism or community that the file does not name. It holds 15 reactions and 10 genes.

1. L-Leucine:2-oxoglutarate aminotransferase, EC 2.6.1.42
   2-Oxoglutarate + L-Leucine <-> L-Glutamate + 4MOP  (cytosol)
   Genes: NOEMGP_12645
   KEGG R01090; MetaNetX MNXR96229

2. L-Valine:2-oxoglutarate aminotransferase, EC 2.6.1.42
   2-Oxoglutarate + L-Valine <-> L-Glutamate + 3-Methyl-2-oxobutanoate  (cytosol)
   Genes: NOEMGP_12645
   KEGG R01214; MetaNetX MNXR96230

3. L-Isoleucine:2-oxoglutarate aminotransferase, EC 2.6.1.42
   2-Oxoglutarate + L-Isoleucine <-> L-Glutamate + 3MOP  (cytosol)
   Genes: NOEMGP_12645
   KEGG R02199; MetaNetX MNXR96228

4. 2,3-Dihydroxy-3-methylbutanoate hydro-lyase, EC 4.2.1.9
   2,3-Dihydroxy-isovalerate -> H2O + 3-Methyl-2-oxobutanoate  (cytosol)
   Genes: NOEMGP_08400 or NOEMGP_12845
   KEGG R01209; MetaNetX MNXR106867

5. (R)-2,3-Dihydroxy-3-methylbutanoate hydro-lyase, EC 4.2.1.9
   (2R)-2,3-dihydroxy-3-methylbutanoate -> H2O + 3-Methyl-2-oxobutanoate  (cytosol)
   Genes: NOEMGP_08400 or NOEMGP_12845

6. pyruvate:pyruvate acetaldehydetransferase (decarboxylating), EC 2.2.1.6, 4.1.3.18
   2 Pyruvate + H+ -> CO2 + ALCTT  (cytosol)
   Genes: NOEMGP_08395 or NOEMGP_08555 or NOEMGP_13020 or NOEMGP_13055 or NOEMGP_20030 or NOEMGP_21700
   KEGG R00006; MetaNetX MNXR106335

7. 2-Acetolactate pyruvate-lyase (carboxylating), EC 2.2.1.6, 4.1.3.18
   ALCTT + TPP <-> Pyruvate + 2-Hydroxyethyl-ThPP  (cytosol)
   Genes: NOEMGP_08395 or NOEMGP_08555 or NOEMGP_13020 or NOEMGP_13055 or NOEMGP_20030 or NOEMGP_21700
   KEGG R03050; MetaNetX MNXR107912

8. pyruvate:thiamin diphosphate acetaldehydetransferase (decarboxylating), EC 2.2.1.6, 4.1.3.18
   Pyruvate + H+ + TPP -> CO2 + 2-Hydroxyethyl-ThPP  (cytosol)
   Genes: NOEMGP_08395 or NOEMGP_08555 or NOEMGP_13020 or NOEMGP_13055 or NOEMGP_20030 or NOEMGP_21700
   KEGG R00014; MetaNetX MNXR102428

9. (S)-2-Aceto-2-hydroxybutanoate pyruvate-lyase (carboxylating), EC 2.2.1.6, 4.1.3.18
   2-Hydroxyethyl-ThPP + 2-Oxobutyrate <-> TPP + 2-Aceto-2-hydroxybutanoate  (cytosol)
   Genes: NOEMGP_08395 or NOEMGP_08555 or NOEMGP_13020 or NOEMGP_13055 or NOEMGP_20030 or NOEMGP_21700

10. (S)-2-Acetolactate pyruvate-lyase (carboxylating), EC 2.2.1.6, 4.1.3.18
   TPP + (2S)-2-hydroxy-2-methyl-3-oxobutanoate <-> Pyruvate + 2-Hydroxyethyl-ThPP  (cytosol)
   Genes: NOEMGP_08395 or NOEMGP_08555 or NOEMGP_13020 or NOEMGP_13055 or NOEMGP_20030 or NOEMGP_21700

11. pyruvate:2-oxobutanoate acetaldehydetransferase (decarboxylating), EC 2.2.1.6, 4.1.3.18
   Pyruvate + H+ + 2-Oxobutyrate -> CO2 + 2-Aceto-2-hydroxybutanoate  (cytosol)
   Genes: NOEMGP_08395 or NOEMGP_08555 or NOEMGP_13020 or NOEMGP_13055 or NOEMGP_20030 or NOEMGP_21700

12. ketol-acid reductoisomerase (2-Acetolactate), EC 1.1.1.86, 1.1.1.89
   H+ + NADPH + 2-Aceto-2-hydroxybutanoate <-> NADP + 2,3-Dihydroxy-3-methylvalerate  (cytosol)
   Genes: NOEMGP_05720

13. (R)-2,3-Dihydroxy-3-methylpentanoate hydro-lyase, EC 4.2.1.9
   2,3-Dihydroxy-3-methylvalerate -> H2O + 3MOP  (cytosol)
   Genes: NOEMGP_08400 or NOEMGP_12845

14. dihydroxy-acid dehydratase (2,3-dihydroxy-3-methylpentanoate), EC 4.2.1.9
   2,3-Dihydroxy-3-methylvalerate -> H2O + (R)-2-Oxo-3-methylpentanoate  (cytosol)
   Genes: NOEMGP_08400 or NOEMGP_12845

15. pyruvate:pyruvate acetaldehydetransferase (decarboxylating), EC 2.2.1.6, 4.1.3.18
   2 Pyruvate + H+ -> CO2 + (2S)-2-hydroxy-2-methyl-3-oxobutanoate  (cytosol)
   Genes: NOEMGP_08395 or NOEMGP_08555 or NOEMGP_13020 or NOEMGP_13055 or NOEMGP_20030 or NOEMGP_21700

Genes: NOEMGP_08395, NOEMGP_08555, NOEMGP_13020, NOEMGP_13055, NOEMGP_20030, NOEMGP_21700, NOEMGP_12645, NOEMGP_08400, NOEMGP_12845, NOEMGP_05720